Escherichia coli serotype O:1B/Salmonella enterica serotype O:42 O antigen biosynthesis in Megasphaera sp. MJR8396C
Subsystem of 2775506928_genes (wtscott31/megasphaera-mjr8396c-gem), a genome-scale metabolic model of Megasphaera sp. MJR8396C. It holds 4 reactions and 2 genes.

- H2O + UDP-N-acetylglucosamine -> UDP + N-Acetyl-D-mannosamine in the cytosol. UDP-N-acetyl-D-glucosamine 2-epimerase (EC 5.1.3.14), no gene assigned. KEGG R00414; MetaNetX MNXR105025.
- UDP-N-acetylglucosamine <-> UDP-N-acetyl-D-mannosamine in the cytosol. UDP-N-acetyl-D-glucosamine 2-epimerase (EC 5.1.3.14), encoded by 2776382203. MetaNetX MNXR105024.
- H2O + UDP-N-acetyl-D-mannosamine -> UDP + N-Acetyl-D-mannosamine in the cytosol. N-acetyl-D-mannosamine N-acetylmannosaminohydrolase (EC 5.1.3.14), encoded by 2776382203. MetaNetX MNXR107680.
- UDP-N-acetylglucosamine + Undecaprenylphosphate <-> UMP + Undecaprenyl diphospho N-acetyl-glucosamine in the cytosol. UDP-N-acetyl-D-glucosamine:undecaprenyl-phosphate N-acetyl-D-glucosamine phosphotransferase (EC 2.7.8.33), encoded by 2776382202.